Pathway: Aminobenzoate degradation - Bacillus thuringiensis serovar thuringiensis IS5056
KEGG pathway btht00627
Organism: Bacillus thuringiensis serovar thuringiensis IS5056 (Prokaryotes > Bacteria > Bacilli > Bacillus)
Projected from a reference pathway through KEGG orthologs, so not all of it need apply to this organism.
Only part of this genome's gene assignments is listed here.
Class: Metabolism > Xenobiotics biodegradation and metabolism

Reactions:
* Benzamide => Benzoate. Benzamide + H2O <=> Benzoate + Ammonia (R05590, EC 3.5.1.4). Catalysed by amidase: H175_ch1898, H175_ch2041, H175_ch2567.
* 3-Hydroxy-5-oxohexanoate => 3-Hydroxy-5-oxohexanoyl-CoA. 3-Hydroxy-5-oxohexanoate + Acetyl-CoA <=> 3-Hydroxy-5-oxohexanoyl-CoA + Acetate (R07832, EC 2.8.3.8). Catalysed by acetate CoA/acetoacetate CoA-transferase alpha subunit: H175_ch2246; acetate CoA/acetoacetate CoA-transferase beta subunit: H175_ch2247.
